One subsystem of 694055.4 (emmamglass/ProbioticsAndWomensHealth), a genome-scale metabolic model of Ornithinibacillus contaminans: 43 reactions and 32 genes.
The model file names no subsystems; reactions are grouped by the subsystem or pathway that their identifiers have in BiGG, VMH, KEGG or MetaCyc, so a group may be only a fragment of its pathway.
The model names genes by KEGG entries, such as lao:AOX59_02655. These are probably homologs, not this organism's own genes.

- R-3-hydroxypalmitoyl-acyl-carrierprotein- + NADP + 2 H+ ⇌ 3-oxohexadecanoyl-acp + NADPH in the cytosol. (3R)-3-Hydroxypalmitoyl-[acyl-carrier-protein]:NADP+ oxidoreductase (EC 1.1.1.100, 2.3.1.85, 2.3.1.86), encoded by lao:AOX59_02655 or spos:DV702_01235 or bfd:NCTC4823_02515 or gka:GK1471 or hli:HLI_15380 or ocn:CUC15_09005 or gma:AciX8_1143 or hhf:E2K99_11815 or vim:GWK91_06960 or dwd:DSCW_59060 or spoa:EQM13_17665 or dwd:DSCW_59070.
- Myristoyl-ACP + Malonyl-acyl-carrierprotein- ⇌ CO2 + 3-oxohexadecanoyl-acp + ACP in the cytosol. 3-oxoacyl-[acyl-carrier-protein] synthase (EC 2.3.1.179, 2.3.1.180, 2.3.1.41), encoded by vir:X953_05505.
- H+ + Malonyl-CoA + ACP ⇌ Malonyl-acyl-carrierprotein- + CoA in the cytosol. FabD (EC 2.3.1.39, 2.3.1.85, 2.3.1.86), encoded by vir:X953_12115.
- Butyryl-ACP + Malonyl-acyl-carrierprotein- ⇌ CO2 + 3-Oxohexanoyl-[acp] + ACP in the cytosol. 3-oxo-hexanoyl-[acyl-carrier protein] synthase (EC 2.3.1.179, 2.3.1.180, 2.3.1.41), encoded by vir:X953_05505.
- D-3-Hydroxyhexanoyl-[acp] + NADP ⇌ 3-Oxohexanoyl-[acp] + NADPH in the cytosol. 3-Hydroxyhexanoyl-[Acyl-Carrier Protein] Reductase (EC 1.1.1.100, 2.3.1.85, 2.3.1.86), encoded by lao:AOX59_02655 or spos:DV702_01235 or bfd:NCTC4823_02515 or gka:GK1471 or hli:HLI_15380 or ocn:CUC15_09005 or gma:AciX8_1143 or hhf:E2K99_11815 or vim:GWK91_06960 or dwd:DSCW_59060 or spoa:EQM13_17665 or dwd:DSCW_59070.
- H2O + Octanoyl-ACP ⇌ octanoate + H+ + ACP in the cytosol. Fatty-Acyl-Acp Hydrolase (N-C8:0) (EC 3.1.2.-, 3.1.2.14), encoded by bthv:CQJ30_08690.
- H2O + Decanoyl-ACP ⇌ Decanoate + H+ + ACP in the cytosol. Fatty-Acyl-Acp Hydrolase (N-C10:0) (EC 3.1.2.-, 3.1.2.14), encoded by bthv:CQJ30_08690.
- H2O + Dodecanoyl-ACP ⇌ ddca + H+ + ACP in the cytosol. 3.1.2.21-RXN (EC 3.1.2.14), encoded by bthv:CQJ30_08690.
- Octanoyl-ACP + Malonyl-acyl-carrierprotein- ⇌ CO2 + 3-oxodecanoyl-acp + ACP in the cytosol. 3-oxo-decanoyl-[acyl-carrier protein] synthase (EC 2.3.1.179, 2.3.1.180, 2.3.1.41), encoded by vir:X953_05505.
- (R)-3-Hydroxydecanoyl-[acyl-carrier protein] + NADP ⇌ 3-oxodecanoyl-acp + NADPH + H+ in the cytosol. (3R)-3-Hydroxydecanoyl-[acyl-carrier-protein]:NADP+ oxidoreductase (EC 1.1.1.100, 2.3.1.85, 2.3.1.86), encoded by lao:AOX59_02655 or spos:DV702_01235 or bfd:NCTC4823_02515 or gka:GK1471 or hli:HLI_15380 or ocn:CUC15_09005 or gma:AciX8_1143 or hhf:E2K99_11815 or vim:GWK91_06960 or dwd:DSCW_59060 or spoa:EQM13_17665 or dwd:DSCW_59070.
- Dodecanoyl-ACP + Malonyl-acyl-carrierprotein- ⇌ CO2 + 3-oxotetradecanoyl-acp + ACP in the cytosol. Beta-Ketoacyl-Acp Synthetase (EC 2.3.1.179, 2.3.1.180, 2.3.1.41), encoded by vir:X953_05505.
- HMA + NADP ⇌ 3-oxotetradecanoyl-acp + NADPH in the cytosol. 3-Oxo-Meristoyl-[Acyl-Carrier Protein] Reductase (EC 1.1.1.100, 2.3.1.85, 2.3.1.86), encoded by lao:AOX59_02655 or spos:DV702_01235 or bfd:NCTC4823_02515 or gka:GK1471 or hli:HLI_15380 or ocn:CUC15_09005 or gma:AciX8_1143 or hhf:E2K99_11815 or vim:GWK91_06960 or dwd:DSCW_59060 or spoa:EQM13_17665 or dwd:DSCW_59070.
- H+ + Hexanoyl-ACP + Malonyl-acyl-carrierprotein- ⇌ CO2 + 3-oxooctanoyl-acp + ACP in the cytosol. 3-oxo-octanoyl-[acyl-carrier protein] synthase (EC 2.3.1.179, 2.3.1.180, 2.3.1.41), encoded by vir:X953_05505.
- (R)-3-Hydroxyoctanoyl-[acyl-carrier protein] + NADP ⇌ 3-oxooctanoyl-acp + NADPH + H+ in the cytosol. (3R)-3-Hydroxyoctanoyl-[acyl-carrier-protein]:NADP+ oxidoreductase (EC 1.1.1.100, 2.3.1.85, 2.3.1.86), encoded by lao:AOX59_02655 or spos:DV702_01235 or bfd:NCTC4823_02515 or gka:GK1471 or hli:HLI_15380 or ocn:CUC15_09005 or gma:AciX8_1143 or hhf:E2K99_11815 or vim:GWK91_06960 or dwd:DSCW_59060 or spoa:EQM13_17665 or dwd:DSCW_59070.
- Acetyl-ACP + Malonyl-acyl-carrierprotein- ⇌ CO2 + Acetoacetyl-ACP + ACP in the cytosol. Acetoacetyl-[Acyl-Carrier Protein] Synthase (EC 2.3.1.179, 2.3.1.180, 2.3.1.41), encoded by vir:X953_05505.
- (R)-3-Hydroxybutanoyl-[acyl-carrier protein] + NADP ⇌ Acetoacetyl-ACP + NADPH in the cytosol. (3R)-3-Hydroxybutanoyl-[acyl-carrier protein]:NADP+ oxidoreductase (EC 1.1.1.100, 2.3.1.85, 2.3.1.86), encoded by lao:AOX59_02655 or spos:DV702_01235 or bfd:NCTC4823_02515 or gka:GK1471 or hli:HLI_15380 or ocn:CUC15_09005 or gma:AciX8_1143 or hhf:E2K99_11815 or vim:GWK91_06960 or dwd:DSCW_59060 or spoa:EQM13_17665 or dwd:DSCW_59070.
- Decanoyl-ACP + Malonyl-acyl-carrierprotein- ⇌ CO2 + 3-oxododecanoyl-acp + ACP in the cytosol. 3-oxo-dodecanoyl-[acyl-carrier protein] synthase (EC 2.3.1.179, 2.3.1.180, 2.3.1.41), encoded by vir:X953_05505.
- D-3-Hydroxydodecanoyl-[acp] + NADP ⇌ 3-oxododecanoyl-acp + NADPH in the cytosol. 3-Oxo-Dodecanoyl-[Acyl-Carrier Protein] Reductase (EC 1.1.1.100, 2.3.1.85, 2.3.1.86), encoded by lao:AOX59_02655 or spos:DV702_01235 or bfd:NCTC4823_02515 or gka:GK1471 or hli:HLI_15380 or ocn:CUC15_09005 or gma:AciX8_1143 or hhf:E2K99_11815 or vim:GWK91_06960 or dwd:DSCW_59060 or spoa:EQM13_17665 or dwd:DSCW_59070.
- H+ + hexadecanoyl-acp + Malonyl-acyl-carrierprotein- ⇌ 3-Oxostearoyl-[acp] + CO2 + ACP in the cytosol. 3-Oxoacyl-[Acyl-Carrier-Protein] Synthase Homolog (EC 2.3.1.-, 2.3.1.179, 2.3.1.41), encoded by vir:X953_05505.
- Acetyl-CoA + ACP ⇌ CoA + Acetyl-ACP in the cytosol. acetyl-CoA:[acyl-carrier-protein] S-acetyltransferase (EC 2.3.1.179, 2.3.1.180, 2.3.1.38), no gene assigned.
- ATP + Acetyl-CoA + H2CO3 → Malonyl-CoA + ADP + Phosphate + H+ in the cytosol. ACCOACr (EC 6.4.1.2), encoded by sth:STH1191 or vil:CFK37_12925 or vir:X953_11305 or vhl:BME96_09210 or vne:CFK40_11550 or vir:X953_08700 or hhd:HBHAL_3481.
- Palmitate + ATP + CoA → Palmitoyl-CoA + PPi + AMP + H+ in the cytosol. Acyl-Coenzyme A Ligase (EC 6.2.1.3), encoded by lpak:GDS87_20975 or vim:GWK91_06940 or bgm:CAL15_20670 or msd:MYSTI_01655 or vpn:A21D_03010 or gka:GK1475 or lyg:C1N55_04740.
- Myristoyl-ACP + NAD ⇌ (2E)-Tetradecenoyl-[acp] + NADH + 2 H+ in the cytosol. C-acyltransferase(decarboxylating, oxoacyl- and enoyl-reducing) (EC 1.3.1.9, 2.3.1.86), encoded by vil:CFK37_07205 or vhl:BME96_01145.
- HMA ⇌ H2O + (2E)-Tetradecenoyl-[acp] in the cytosol. Fatty-Acid Synthase (EC 2.3.1.85, 2.3.1.86, 4.2.1.59), encoded by ocn:CUC15_17395.
- NADP + Myristoyl-ACP ⇌ NADPH + 2 H+ + (2E)-Tetradecenoyl-[acp] in the cytosol. C-acyltransferase(decarboxylating, oxoacyl- and enoyl-reducing and (EC 1.3.1.10, 2.3.1.85), encoded by vhl:BME96_01145.
- (R)-3-Hydroxyoctanoyl-[acyl-carrier protein] ⇌ H2O + (2E)-Octenoyl-[acp] in the cytosol. Fatty-Acid Synthase (EC 2.3.1.85, 2.3.1.86, 4.2.1.58), encoded by ocn:CUC15_17395.
- Octanoyl-ACP + NAD ⇌ (2E)-Octenoyl-[acp] + NADH + H+ in the cytosol. Trans Oct-2-Enoyl-[Acp] Reductase (EC 1.3.1.9, 2.3.1.86), encoded by vil:CFK37_07205 or vhl:BME96_01145.
- NADPH + H+ + (2E)-Octenoyl-[acp] ⇌ NADP + Octanoyl-ACP in the cytosol. Enoyl-[Acyl-Carrier-Protein] Reductase (Nadph) (N-C8:0) (EC 1.3.1.10, 1.3.1.39, 2.3.1.85), encoded by vhl:BME96_01145.
- D-3-Hydroxyhexanoyl-[acp] ⇌ H2O + (2E)-Hexenoyl-[acp] in the cytosol. Fatty-Acid Synthase (EC 2.3.1.85, 2.3.1.86, 4.2.1.58), encoded by ocn:CUC15_17395.
- Hexanoyl-ACP + NAD ⇌ (2E)-Hexenoyl-[acp] + NADH + H+ in the cytosol. Trans Hex-2-Enoyl-[Acp]-Reductase (EC 1.3.1.9, 2.3.1.86), encoded by vil:CFK37_07205 or vhl:BME96_01145.
- NADPH + H+ + (2E)-Hexenoyl-[acp] ⇌ NADP + Hexanoyl-ACP in the cytosol. Enoyl-[Acyl-Carrier-Protein] Reductase (Nadph) (N-C6:0) (EC 1.3.1.10, 1.3.1.39, 2.3.1.85), encoded by vhl:BME96_01145.
- (R)-3-Hydroxydecanoyl-[acyl-carrier protein] ⇌ H2O + H+ + (2E)-Decenoyl-[acp] in the cytosol. Fatty-Acid Synthase (EC 2.3.1.85, 2.3.1.86, 4.2.1.58), encoded by ocn:CUC15_17395.
- Decanoyl-ACP + NAD ⇌ (2E)-Decenoyl-[acp] + NADH + 2 H+ in the cytosol. 2enoyl-acp reductase (c10:0) (EC 1.3.1.9, 2.3.1.86), encoded by vil:CFK37_07205 or vhl:BME96_01145.
- NADPH + 2 H+ + (2E)-Decenoyl-[acp] ⇌ NADP + Decanoyl-ACP in the cytosol. Enoyl-[Acyl-Carrier-Protein] Reductase (Nadph) (N-C10:0) (EC 1.3.1.10, 2.3.1.85), encoded by vhl:BME96_01145.
- (R)-3-Hydroxybutanoyl-[acyl-carrier protein] ⇌ H2O + But-2-enoyl-[acyl-carrier protein] in the cytosol. Crotonoyl-[Acyl-Carrier-Protein] Hydratase (EC 4.2.1.58), encoded by ocn:CUC15_17395.
- Butyryl-ACP + NAD ⇌ But-2-enoyl-[acyl-carrier protein] + NADH + 2 H+ in the cytosol. 2enoyl-acp reductase (c4:0) (EC 1.3.1.9, 2.3.1.86), encoded by vil:CFK37_07205 or vhl:BME96_01145.
- NADPH + 2 H+ + But-2-enoyl-[acyl-carrier protein] ⇌ NADP + Butyryl-ACP in the cytosol. Enoyl-[Acyl-Carrier-Protein] Reductase (Nadph) (N-C4:0) (EC 1.3.1.10), encoded by vhl:BME96_01145.
- D-3-Hydroxydodecanoyl-[acp] ⇌ H2O + (2E)-Dodecenoyl-[acp] in the cytosol. Fatty-Acid Synthase (EC 2.3.1.85, 2.3.1.86, 4.2.1.58), encoded by ocn:CUC15_17395.
- Dodecanoyl-ACP + NAD ⇌ (2E)-Dodecenoyl-[acp] + NADH + 2 H+ in the cytosol. Trans Dodec-2-Enoyl-[Acp] Reductase (EC 1.3.1.9, 2.3.1.86), encoded by vil:CFK37_07205 or vhl:BME96_01145.
- NADPH + 2 H+ + (2E)-Dodecenoyl-[acp] ⇌ NADP + Dodecanoyl-ACP in the cytosol. Enoyl-[Acyl-Carrier-Protein] Reductase (Nadph) (N-C12:0) (EC 1.3.1.10, 1.3.1.39, 2.3.1.85), encoded by vhl:BME96_01145.
- 2 H+ + R-3-hydroxypalmitoyl-acyl-carrierprotein- ⇌ H2O + (2E)-Hexadecenoyl-[acp] in the cytosol. Fatty-Acid Synthase (EC 2.3.1.85, 2.3.1.86, 4.2.1.61), encoded by ocn:CUC15_17395.
- hexadecanoyl-acp + NAD ⇌ (2E)-Hexadecenoyl-[acp] + NADH + H+ in the cytosol. 2enoyl-acp reductase (c16:0) (EC 1.3.1.9, 2.3.1.86), encoded by vil:CFK37_07205 or vhl:BME96_01145.
- NADPH + H+ + (2E)-Hexadecenoyl-[acp] ⇌ NADP + hexadecanoyl-acp in the cytosol. Hexadecanoyl-[Acyl-Carrier Protein:Malonyl-Coa (EC 1.3.1.10, 2.3.1.85), encoded by vhl:BME96_01145.

Subsystem: Fatty acid biosynthesis